One subsystem of reduced_model_S27 (LewisLabUCSD/iCHO3K), a genome-scale metabolic model of an organism or community that the file does not name: 27 reactions and 8 genes.

1. heparan sulfate proteoglycan protease, lysosome (endosome)
   h2o + heparan sulfate proteoglycan → protein-linked serine residue (glycosaminoglycan attachment site) + heparan sulfate, free chain  (lysosome)

2. N-acetylglucosamine-6-sulfatase, lysosomal
   h2o + heparan sulfate, free chain ⇌ proton + sulfate + heparan sulfate, degradation product 1  (lysosome)
   Genes: Gns

3. heparan-N-sulfatase, lysosomal
   h2o + heparan sulfate, degradation product 1 → proton + sulfate + heparan sulfate, degradation product 2  (lysosome)
   Genes: Sgsh

4. heparan-glucosaminide N-acetyltransferase, lysosomal
   acetyl-coa [cytosol] + heparan sulfate, degradation product 2 [lysosome] → coenzyme a [cytosol] + proton [lysosome] + heparan sulfate, degradation product 3 [lysosome]
   Genes: Hgsnat

5. alpha-N-acetylglucosaminidase, lysosomal
   h2o + heparan sulfate, degradation product 3 → n-acetyl-d-glucosamine + heparan sulfate, degradation product 4  (lysosome)
   Genes: Naglu

6. alpha-L-iduronidase, lysosomal
   h2o + heparan sulfate, degradation product 4 → l-iduronate + heparan sulfate, degradation product 5  (lysosome)
   Genes: Idua

7. N-acetylglucosamine-6-sulfatase, lysosomal
   h2o + heparan sulfate, degradation product 5 ⇌ proton + sulfate + heparan sulfate, degradation product 6  (lysosome)
   Genes: Gns

8. heparan-N-sulfatase, lysosomal
   h2o + heparan sulfate, degradation product 6 → proton + sulfate + heparan sulfate, degradation product 7  (lysosome)
   Genes: Sgsh

9. heparan-glucosaminide N-acetyltransferase, lysosomal
   acetyl-coa [cytosol] + heparan sulfate, degradation product 7 [lysosome] → coenzyme a [cytosol] + proton [lysosome] + heparan sulfate, degradation product 8 [lysosome]
   Genes: Hgsnat

10. alpha-N-acetylglucosaminidase, lysosomal
   h2o + heparan sulfate, degradation product 8 → n-acetyl-d-glucosamine + heparan sulfate, degradation product 9  (lysosome)
   Genes: Naglu

11. beta-glucuronidase, lysosomal
   h2o + heparan sulfate, degradation product 9 → d-glucuronate + heparan sulfate, degradation product 10  (lysosome)
   Genes: Hpse or Gusb

12. N-acetylglucosamine-3-sulfatase, lysosomal
   h2o + heparan sulfate, degradation product 10 ⇌ proton + sulfate + heparan sulfate, degradation product 11  (lysosome)

13. N-acetylglucosamine-6-sulfatase, lysosomal
   h2o + heparan sulfate, degradation product 11 ⇌ proton + sulfate + heparan sulfate, degradation product 12  (lysosome)
   Genes: Gns

14. heparan-N-sulfatase, lysosomal
   h2o + heparan sulfate, degradation product 12 → proton + sulfate + heparan sulfate, degradation product 13  (lysosome)
   Genes: Sgsh

15. heparan-glucosaminide N-acetyltransferase, lysosomal
   acetyl-coa [cytosol] + heparan sulfate, degradation product 13 [lysosome] → coenzyme a [cytosol] + proton [lysosome] + heparan sulfate, degradation product 14 [lysosome]
   Genes: Hgsnat

16. alpha-N-acetylglucosaminidase, lysosomal
   h2o + heparan sulfate, degradation product 14 → n-acetyl-d-glucosamine + heparan sulfate, degradation product 15  (lysosome)
   Genes: Naglu

17. iduronate-2-sulfatase, lysosomal
   h2o + heparan sulfate, degradation product 15 → proton + sulfate + heparan sulfate, degradation product 16  (lysosome)
   Genes: Ids

18. alpha-L-iduronidase, lysosomal
   h2o + heparan sulfate, degradation product 16 → l-iduronate + heparan sulfate, degradation product 17  (lysosome)
   Genes: Idua

19. N-acetylglucosamine-3-sulfatase, lysosomal
   h2o + heparan sulfate, degradation product 17 ⇌ proton + sulfate + heparan sulfate, degradation product 18  (lysosome)

20. heparan-N-sulfatase, lysosomal
   h2o + heparan sulfate, degradation product 18 → proton + sulfate + heparan sulfate, degradation product 19  (lysosome)
   Genes: Sgsh

21. heparan-glucosaminide N-acetyltransferase, lysosomal
   acetyl-coa [cytosol] + heparan sulfate, degradation product 19 [lysosome] → coenzyme a [cytosol] + proton [lysosome] + heparan sulfate, degradation product 20 [lysosome]
   Genes: Hgsnat

22. alpha-N-acetylglucosaminidase, lysosomal
   h2o + heparan sulfate, degradation product 20 → n-acetyl-d-glucosamine + heparan sulfate, degradation product 21  (lysosome)
   Genes: Naglu

23. iduronate-2-sulfatase, lysosomal
   h2o + heparan sulfate, degradation product 21 → proton + sulfate + heparan sulfate, degradation product 22  (lysosome)
   Genes: Ids

24. alpha-L-iduronidase, lysosomal
   h2o + heparan sulfate, degradation product 22 → l-iduronate + heparan sulfate, degradation product 23  (lysosome)
   Genes: Idua

25. N-acetylglucosamine-3-sulfatase, lysosomal
   h2o + heparan sulfate, degradation product 23 ⇌ proton + sulfate + heparan sulfate, degradation product 24  (lysosome)

26. alpha-N-acetylglucosaminidase, lysosomal
   h2o + heparan sulfate, degradation product 24 → n-acetyl-d-glucosamine + heparan sulfate, degradation product 25  (lysosome)
   Genes: Naglu

27. degradation of proteoglycan linkage region, lysosomal
   3 h2o + heparan sulfate, degradation product 25 → 2 d-galactose + d-glucuronate + aldehydo-d-xylose  (lysosome)

Subsystem: HEPARAN SULFATE DEGRADATION